Selenocompound metabolism in Haemophilus influenzae
Subsystem of 727.972 (emmamglass/Bacterial_Pathogens_GENRE_Database), a genome-scale metabolic model of Haemophilus influenzae. It holds 11 reactions and 23 genes.
The model file names no subsystems; reactions are grouped by the subsystem or pathway that their identifiers have in BiGG, VMH, KEGG or MetaCyc, so a group may be only a fragment of its pathway.
Identifiers like hia:H733_0649 are KEGG genes, often of other species, which seem to stand in for this genome's matching genes.

1. O-phosphorylhomoserine phosphate-lyase (adding selenocysteine) (rxn31264_c), EC 2.5.1.48
   Selenocysteine + O-Phosphorylhomoserine <=> Selenocystathionine + Phosphate  (cytosol)
   Genes: hia:H733_0649

2. Selenocystathionine L-homocysteine-lyase (deaminating) (rxn03379_c), EC 4.4.1.8
   H2O + Selenocystathionine <=> Selenohomocysteine + NH3 + Pyruvate  (cytosol)
   Genes: hil:HICON_13450 or hic:NTHIC486_01685

3. 5-methyltetrahydropteroyltri-L-glutamate:L-selenohomocysteine Se-methyltransferase (rxn16206_c), EC 2.1.1.13, 2.1.1.14
   5-Methyltetrahydropteroyltri-L-glutamate + Selenohomocysteine <=> Tetrahydropteroyltri-L-glutamate + Selenomethionine  (cytosol)
   Genes: daa:AKL17_2636 or hip:CGSHiEE_03520 or hic:NTHIC486_00959

4. Selenomethionine:tRNAMet ligase (AMP-forming) (rxn06781_c), EC 6.1.1.10
   ATP + 2 H+ + Selenomethionine + tRNA(Met) <=> Selenomethionyl-tRNA(Met) + PPi + AMP  (cytosol)
   Genes: hiw:NTHI477_00383

5. Selenomethionine methanethiol-lyase (deaminating) (rxn03263_c), EC 4.4.1.1, 4.4.1.11
   Selenomethionine + H2O <=> Methaneselenol + NH3 + 2-Oxobutyrate  (cytosol)
   Genes: cbi:CLJ_B0032

6. methaneselenol:NADP+ oxidoreductase (rxn16213_c), EC 1.8.1.9
   Methylselenic acid + 2 NADPH + 3 H+ <=> Methaneselenol + 2 H2O + 2 NADP  (cytosol)
   Genes: nge:Natgr_3698 or ipo:Ilyop_2474 or hiu:HIB_13160 or goq:ACH46_10195

7. Hydrogen selenide:NADP+ oxidoreductase (rxn32752_c), EC 1.8.1.-, 1.8.1.9
   Selenite + 3 NADPH + 4 H+ <=> Selenide + 3 H2O + 3 NADP  (cytosol)
   Genes: nge:Natgr_3698 or ipo:Ilyop_2474 or hiu:HIB_13160 or goq:ACH46_10195

8. Selenide,Water Dikinase (rxn27531_c), EC 2.7.9.3
   H2O + ATP + Selenide <=> Phosphate + AMP + H+ + Selenophosphate  (cytosol)
   Genes: hiz:R2866_0388

9. Selenocysteine synthase (rxn35492_c), EC 2.9.1.1
   Selenophosphate + L-Seryl-tRNA(Sec) <=> L-Selenocysteinyl-tRNA(Sec) + Phosphate + 2 H+  (cytosol)
   Genes: hin:HI0708

10. CHLREDRAFT_179884 aminotransferase-like protein [SP:A8JGE3_CHLRE] (rxn34306_c), EC 4.4.1.16
   Selenocysteine + AH2 <=> L-Alanine + Selenide + A  (cytosol)
   Genes: cber:B5D82_16590 or salh:HMF8227_02256

11. ATP:selenate adenylyltransferase (rxn23129_c), EC 2.7.7.4
   Selenate + ATP <=> PPi + Adenylylselenate  (cytosol)
   Genes: pla:Plav_3064 or nio:NITINOP_1277 or gbm:Gbem_1629 or cck:Ccar_10415 or rpe:RPE_1761 or vta:A2771 or cry:B7495_10305